Pathway: Galactose metabolism - Methanobacterium sp. MB1
KEGG pathway meth00052
Organism: Methanobacterium sp. MB1 (Prokaryotes > Archaea > Methanobacteriota > Methanobacterium)
Projected from a reference pathway through KEGG orthologs, so not all of it need apply to this organism.
Class: Metabolism > Carbohydrate metabolism

[UDP-Galf biosynthesis, UDP-Glc => UDP-Galf (module M01004, complete in this genome)]
Step 1: UDP-glucose <=> UDP-alpha-D-galactose (R00291, EC 5.1.3.2). Catalysed by UDP-glucose 4-epimerase: galE (MBMB1_0302).
Step 2: UDP-alpha-D-galactose <=> UDP-alpha-D-galactofuranose (R00505, EC 5.4.99.9). Catalysed by UDP-galactopyranose mutase: glf (MBMB1_1460).

[Further reactions]
  D-Glucose 1-phosphate <=> UDP-glucose. UTP + D-Glucose 1-phosphate <=> Diphosphate + UDP-glucose (R00289, EC 2.7.7.9). Catalysed by UTP--glucose-1-phosphate uridylyltransferase: yngB (MBMB1_0303).
  D-Glucose 1-phosphate <=> alpha-D-Glucose 6-phosphate (R00959, EC 5.4.2.2). Catalysed by phosphomannomutase / phosphoglucomutase: glmM1 (MBMB1_0168).

[Modules complete in this genome]
  UDP-Galf biosynthesis, UDP-Glc => UDP-Galf (M01004)
